Amino sugar and nucleotide sugar metabolism in Lactobacillus taiwanensis
Subsystem of Lactobacillus taiwanensis strain 609q (Tjmoutinho/Lactobacillus), a genome-scale metabolic model of Lactobacillus taiwanensis. It holds 14 reactions and 12 genes.
The model file names no subsystems; reactions are grouped by the subsystem or pathway that their identifiers have in BiGG, VMH, KEGG or MetaCyc, so a group may be only a fragment of its pathway.

1. CDP-3,6-dideoxy-D-glucose 2-epimerase (rxn02975_c), EC 5.1.3.10
   CDPparatose ⇌ CDPtyvelose  (cytosol)
   Genes: 508451_._5_._peg_._1997

2. N-Acetyl-D-glucosamine-6-phosphate amidohydrolase (rxn01484_c), EC 3.5.1.25
   H2O + N-Acetyl-D-glucosamine 6-phosphate ⇌ Acetate + D-Glucosamine phosphate  (cytosol)
   Genes: 508451_._5_._peg_._903

3. D-glucosamine-6-phosphate aminohydrolase (ketol isomerizing) (rxn00552_c), EC 3.5.99.6
   H2O + D-Glucosamine phosphate → NH3 + D-fructose-6-phosphate  (cytosol)
   Genes: 508451_._5_._peg_._727

4. D-Glucosamine 1-phosphate 1,6-phosphomutase (rxn01485_c), EC 5.4.2.10
   D-Glucosamine1-phosphate ⇌ D-Glucosamine phosphate  (cytosol)
   Genes: 508451_._5_._peg_._334

5. N-Acetyl-D-glucosamine 6-phosphate 2-epimerase (rxn01506_c), EC 5.1.3.9
   N-Acetyl-D-glucosamine 6-phosphate ⇌ N-Acetylmannosamine 6-phosphate  (cytosol)
   Genes: 508451_._5_._peg_._2182

6. ATP:N-acyl-D-mannosamine 6-phosphotransferase (rxn01951_c), EC 2.7.1.60
   ATP + N-Acetyl-D-mannosamine ⇌ ADP + H+ + N-Acetylmannosamine 6-phosphate  (cytosol)
   Genes: 508451_._5_._peg_._1432

7. UDP-N-acetylmuramate:NADP+ oxidoreductase (rxn02285_c), EC 1.1.1.158, 1.3.1.98
   NADP + UDP-MurNAc ⇌ NADPH + H+ + UDP-N-acetylglucosamine enolpyruvate  (cytosol)
   Genes: 508451_._5_._peg_._341

8. Phosphoenolpyruvate:UDP-N-acetyl-D-glucosamine 1-carboxyvinyl-transferase (rxn00461_c), EC 2.5.1.7
   UDP-N-acetylglucosamine + Phosphoenolpyruvate ⇌ Phosphate + UDP-N-acetylglucosamine enolpyruvate  (cytosol)
   Genes: 508451_._5_._peg_._1403

9. Acetyl-CoA:D-glucosamine-1-phosphate N-acetyltransferase (rxn03638_c), EC 2.3.1.157
   Acetyl-CoA + D-Glucosamine1-phosphate → CoA + H+ + N-Acetyl-D-glucosamine1-phosphate  (cytosol)
   Genes: 508451_._5_._peg_._1419 and 508451_._5_._peg_._1419

10. UTP:N-acetyl-alpha-D-glucosamine-1-phosphate uridylyltransferase (rxn00293_c), EC 2.7.7.23
   UTP + N-Acetyl-D-glucosamine1-phosphate ⇌ PPi + UDP-N-acetylglucosamine  (cytosol)
   Genes: 508451_._5_._peg_._1419 and 508451_._5_._peg_._1419

11. UDP-N-acetyl-D-glucosamine 2-epimerase (rxn00292_c), EC 3.2.1.183, 5.1.3.14
   H2O + UDP-N-acetylglucosamine → UDP + N-Acetyl-D-mannosamine  (cytosol)
   Genes: 508451_._5_._peg_._1997

12. UDP-N-acetyl-D-glucosamine 4-epimerase (rxn00295_c), EC 5.1.3.2, 5.1.3.7
   UDP-N-acetylglucosamine ⇌ UDP-N-acetyl-D-galactosamine  (cytosol)
   Genes: 508451_._5_._peg_._2297 or 508451_._5_._peg_._376

13. UDP-N-acetyl-D-glucosamine 2-epimerase (rxn00297_c), EC 5.1.3.14
   UDP-N-acetylglucosamine ⇌ UDP-N-acetyl-D-mannosamine  (cytosol)
   Genes: 508451_._5_._peg_._1997

14. ATP:D-galacturonate 1-phosphotransferase (rxn01455_c), EC 2.7.1.44
   ATP + D-Galacturonate ⇌ ADP + H+ + D-Galacturonate 1-phosphate  (cytosol)
   Genes: 508451_._5_._peg_._556